AGORA2 Streptococcus mutans NFSM2: Glycerophospholipid metabolism
Organism: Streptococcus mutans NFSM2
128 reactions and 36 genes.

1. 14-methyl-hexa-decanoyl-ACP[acyl-carrier-protein] transferase (AIHPDCOATA), EC 2.3.1.180
   14-methyl-hexa-decanoyl-ACP + CoA ⇌ acyl carrier protein + fa12coa,Anteiso-C17:0 CoA Anteisoheptadecanoyl-CoA  (cytosol)
   Genes: SMU52_RS03025 or SMU52_RS02985 or SMU52_RS07350 or WP_002262535.1

2. 2-methylbutanoyl-CoA[acyl-carrier-protein] transferase (2MBCOATA), EC 2.3.1.180
   2-methylbutanoyl-CoA(4-) + acyl carrier protein ⇌ 2-methylbutanoyl-ACP,2-methylbutyryl-ACP + CoA  (cytosol)
   Genes: WP_002262535.1 or SMU52_RS07350 or SMU52_RS02985 or SMU52_RS03025

3. 12-methyl-tetra-decanoyl-ACP[acyl-carrier-protein] transferase (AIPDCOATA), EC 2.3.1.180
   12-methyl-tetra-decanoyl-ACP + CoA ⇌ acyl carrier protein + fa4coa,Anteiso-C15:0 CoA Anteisopentadecanoyl-CoA  (cytosol)
   Genes: SMU52_RS07350 or WP_002262535.1 or SMU52_RS03025 or SMU52_RS02985

4. 2-methylpropionyl-CoA[acyl-carrier-protein] transferase (IBCOATA), EC 2.3.1.180
   acyl carrier protein + isobutyryl-CoA(4-) ⇌ 2-methylpropionyl-ACP,isobutyryl-ACP + CoA  (cytosol)
   Genes: SMU52_RS02985 or SMU52_RS03025 or WP_002262535.1 or SMU52_RS07350

5. 14-methyl-pentadecanoyl-ACP[acyl-carrier-protein] transferase (IHDCOATA), EC 2.3.1.180
   14-methyl-pentadecanoyl-ACP + CoA ⇌ acyl carrier protein + fa6coa,Iso-C16:0 CoA Isohexadecanoyl-CoA  (cytosol)
   Genes: SMU52_RS03025 or SMU52_RS02985 or SMU52_RS07350 or WP_002262535.1

6. 15-methyl-hexa-decanoyl-ACP[acyl-carrier-protein] transferase (IHPDCOATA), EC 2.3.1.180
   15-methyl-hexa-decanoyl-ACP + CoA ⇌ acyl carrier protein + fa11coa, Iso-C17:0 CoA Isoheptadecanoyl-CoA  (cytosol)
   Genes: SMU52_RS07350 or WP_002262535.1 or SMU52_RS03025 or SMU52_RS02985

7. 13-methyl-tetra-decanoyl-ACP[acyl-carrier-protein] transferase (IPDCOATA), EC 2.3.1.180
   13-methyl-tetra-decanoyl-ACP + CoA ⇌ acyl carrier protein + fa3coa,Iso-C15:0 CoA Isopentadecanoyl-CoA  (cytosol)
   Genes: WP_002262535.1 or SMU52_RS07350 or SMU52_RS02985 or SMU52_RS03025

8. 12-methyl-tridecanoyl-ACP[acyl-carrier-protein] transferase (ITDCOATA), EC 2.3.1.180
   12-methyl-tridecanoyl-ACP + CoA ⇌ acyl carrier protein + fa1coa,Iso-C14:0 CoA Isotetradecanoyl-CoA  (cytosol)
   Genes: WP_002262535.1 or SMU52_RS07350 or SMU52_RS02985 or SMU52_RS03025

9. 3-methylbutanoyl-CoA[acyl-carrier-protein] transferase (IVCOATA), EC 2.3.1.180
   acyl carrier protein + Isovaleryl-CoA ⇌ 3-methylbutanoyl-ACP,isovaleryl-ACP + CoA  (cytosol)
   Genes: SMU52_RS03025 or SMU52_RS02985 or SMU52_RS07350 or WP_002262535.1

10. hexadecanoyl-ACP[acyl-carrier-protein] transferase (PMTCOATA), EC 2.3.1.180
   CoA + Palmitoyl-ACP (n-C16:0ACP) ⇌ acyl carrier protein + Palmitoyl-CoA (n-C16:0CoA)  (cytosol)
   Genes: WP_002262535.1 or SMU52_RS07350 or SMU52_RS02985 or SMU52_RS03025

11. stearyl-ACP[acyl-carrier-protein] transferase (STCOATA), EC 2.3.1.180
   CoA + Octadecanoyl-ACP (n-C18:0ACP) ⇌ acyl carrier protein + Stearoyl-CoA (n-C18:0CoA)  (cytosol)
   Genes: WP_002262535.1 or SMU52_RS07350 or SMU52_RS02985 or SMU52_RS03025

12. tetradecanoyl-ACP[acyl-carrier-protein] transferase (TDCOATA), EC 2.3.1.180
   CoA + Myristoyl-ACP (n-C14:0ACP) ⇌ acyl carrier protein + Tetradecanoyl-CoA (n-C14:0CoA)  (cytosol)
   Genes: SMU52_RS02985 or SMU52_RS03025 or WP_002262535.1 or SMU52_RS07350

13. myristoyl-1-acylglycerol-3-phosphate O-acyltransferase (ACOAAGPAT140), EC 2.3.1.51
   1-tetradecanoyl-sn-glycerol 3-phosphate + Tetradecanoyl-CoA (n-C14:0CoA) → CoA + 1,2-ditetradecanoyl-sn-glycerol 3-phosphate  (cytosol)
   Genes: WP_002261917.1 or SMU52_RS04590

14. CDP-diacylglycerol synthetase (n-C14:0) (DASYN140), EC 2.7.7.41
   CTP + H+ + 1,2-ditetradecanoyl-sn-glycerol 3-phosphate → CDP-1,2-ditetradecanoylglycerol + Diphosphate  (cytosol)
   Genes: SMU52_RS00780 or WP_002279860.1

15. Phosphatidylglycerol synthase (n-C14:0) (PGSA140), EC 2.7.8.5
   CDP-1,2-ditetradecanoylglycerol + Glycerol 3-phosphate → CMP + H+ + Phosphatidylglycerophosphate (ditetradecanoyl, n-C14:0)  (cytosol)
   Genes: SMU52_RS09360 or WP_002262451.1

16. phosphatidylglycerol phosphate phosphatase (n-C14:0) (PGPP140), EC 3.1.3.27
   H2O + Phosphatidylglycerophosphate (ditetradecanoyl, n-C14:0) → Phosphatidylglycerol (ditetradecanoyl, n-C14:0) + phosphate  (cytosol)
   Genes: SMU52_RS01315

17. myristoyl-cardiolipin synthase (CLPNS140), EC 2.7.8.-
   2 Phosphatidylglycerol (ditetradecanoyl, n-C14:0) ⇌ cardiolipin (tetratetradecanoyl, n-C14:0) + Glycerol  (cytosol)
   Genes: SMU52_RS03700

18. palmitoyl-cardiolipin synthase (CLPNS160), EC 2.7.8.-
   2 Phosphatidylglycerol (dihexadecanoyl, n-C16:0) ⇌ cardiolipin (tetrahexadecanoyl, n-C16:0) + Glycerol  (cytosol)
   Genes: SMU52_RS03700

19. stearoyl-cardiolipin synthase (CLPNS180), EC 2.7.8.-
   2 Phosphatidylglycerol (dioctadecanoyl, n-C18:0) ⇌ cardiolipin (tetraoctadecanoyl, n-C18:0) + Glycerol  (cytosol)
   Genes: SMU52_RS03700

20. anteisopentadecanoyl-cardiolipin synthase (CLPNSAI15), EC 2.7.8.-
   2 Phosphatidylglycerol (12-methyl-tetradecanoyl, anteiso-C15) ⇌ cardiolipin (12-methyl-tetradecanoyl, anteiso-C15) + Glycerol  (cytosol)
   Genes: SMU52_RS03700

21. anteisoheptadecanoyl-cardiolipin synthase (CLPNSAI17), EC 2.7.8.-
   2 Phosphatidylglycerol (14-methyl-hexadecanoyl, anteiso-C17) ⇌ cardiolipin (14-methyl-hexadecanoyl, anteiso-C17) + Glycerol  (cytosol)
   Genes: SMU52_RS03700

22. isotetradecanoyl-cardiolipin synthase (CLPNSI14), EC 2.7.8.-
   2 Phosphatidylglycerol (12-methyltridecanoyl, iso-C14) ⇌ cardiolipin (12-methyl-tridecanoyl, iso-C14) + Glycerol  (cytosol)
   Genes: SMU52_RS03700

23. isopentadecanoyl-cardiolipin synthase (CLPNSI15), EC 2.7.8.-
   2 Phosphatidylglycerol (13-methyltetradecanoyl, iso-C15) ⇌ cardiolipin (13-methyl-tetradecanoyl, iso-C15) + Glycerol  (cytosol)
   Genes: SMU52_RS03700

24. isohexadecanoyl-cardiolipin synthase (CLPNSI16), EC 2.7.8.-
   2 Phosphatidylglycerol (14-methylpentadecanoyl, iso-C16) ⇌ cardiolipin (14-methyl-pentadecanoyl, iso-C16) + Glycerol  (cytosol)
   Genes: SMU52_RS03700

25. isoheptadecanoyl-cardiolipin synthase (CLPNSI17), EC 2.7.8.-
   2 Phosphatidylglycerol (15-methyl-hexadecanoyl, iso-C17) ⇌ cardiolipin (15-methyl-hexadecanoyl, iso-C17) + Glycerol  (cytosol)
   Genes: SMU52_RS03700

26. Glycerol dehydrogenase (GLYCDx), EC 1.1.1.6
   Glycerol + NAD+ → glycerone + H+ + NADH  (cytosol)
   Genes: (I6L88_RS03000 [WP_002263718.1] or SMU52_RS02015 or SMU52_RS00590 or I6L88_RS06615 [WP_002263029.1]) or (SMU52_RS02015 or I6L88_RS03000 [WP_002263718.1] or I6L88_RS06615 [WP_002263029.1] or SMU52_RS00590)

27. stearoyl-1-acylglycerol-3-phosphate O-acyltransferase (ACOAAGPAT180), EC 2.3.1.51
   1-octadecanoyl-sn-glycerol 3-phosphate + Stearoyl-CoA (n-C18:0CoA) → CoA + 1,2-dioctadecanoyl-sn-glycerol 3-phosphate  (cytosol)
   Genes: SMU52_RS04590 or WP_002261917.1

28. CDP-diacylglycerol synthetase (n-C18:0) (DASYN180), EC 2.7.7.41
   CTP + H+ + 1,2-dioctadecanoyl-sn-glycerol 3-phosphate → CDP-1,2-dioctadecanoylglycerol + Diphosphate  (cytosol)
   Genes: SMU52_RS00780 or WP_002279860.1

29. Phosphatidylglycerol synthase (n-C18:0) (PGSA180), EC 2.7.8.5
   CDP-1,2-dioctadecanoylglycerol + Glycerol 3-phosphate → CMP + H+ + Phosphatidylglycerophosphate (dioctadecanoyl, n-C18:0)  (cytosol)
   Genes: WP_002262451.1 or SMU52_RS09360

30. phosphatidylglycerol phosphate phosphatase (n-C18:0) (PGPP180), EC 3.1.3.27
   H2O + Phosphatidylglycerophosphate (dioctadecanoyl, n-C18:0) → Phosphatidylglycerol (dioctadecanoyl, n-C18:0) + phosphate  (cytosol)
   Genes: SMU52_RS01315

31. Phosphatidylserine syntase (n-C18:0) (PSSA180), EC 2.7.8.8
   CDP-1,2-dioctadecanoylglycerol + L-serine → CMP + H+ + phosphatidylserine (dioctadecanoyl, n-C18:0)  (cytosol)

32. Phosphatidylserine decarboxylase (n-C18:0) (PSD180), EC 4.1.1.65
   H+ + phosphatidylserine (dioctadecanoyl, n-C18:0) → CO2 + phosphatidylethanolamine (dioctadecanoyl, n-C18:0)  (cytosol)

33. Phosphatidate phosphatase (n-C18:0) (PAPA180), EC 3.1.3.4
   H2O + 1,2-dioctadecanoyl-sn-glycerol 3-phosphate → 1,2-Diacyl-sn-glycerol (dioctadecanoyl, n-C18:0) + phosphate  (cytosol)

34. diacylglycerol kinase (n-C18:0) (DAGK180), EC 2.7.1.107
   1,2-Diacyl-sn-glycerol (dioctadecanoyl, n-C18:0) + ATP → ADP + H+ + 1,2-dioctadecanoyl-sn-glycerol 3-phosphate  (cytosol)
   Genes: SMU52_RS06495 or I6L88_RS02015 [WP_002262954.1]

35. palmitoyl-1-acylglycerol-3-phosphate O-acyltransferase (ACOAAGPAT160), EC 2.3.1.51
   1-hexadecanoyl-sn-glycerol 3-phosphate + Palmitoyl-CoA (n-C16:0CoA) → CoA + 1,2-dihexadecanoyl-sn-glycerol 3-phosphate  (cytosol)
   Genes: WP_002261917.1 or SMU52_RS04590

36. CDP-diacylglycerol synthetase (n-C16:0) (DASYN160), EC 2.7.7.41
   CTP + H+ + 1,2-dihexadecanoyl-sn-glycerol 3-phosphate → CDP-1,2-dihexadecanoylglycerol + Diphosphate  (cytosol)
   Genes: SMU52_RS00780 or WP_002279860.1

37. Phosphatidylglycerol synthase (n-C16:0) (PGSA160), EC 2.7.8.5
   CDP-1,2-dihexadecanoylglycerol + Glycerol 3-phosphate → CMP + H+ + Phosphatidylglycerophosphate (dihexadecanoyl, n-C16:0)  (cytosol)
   Genes: WP_002262451.1 or SMU52_RS09360

38. phosphatidylglycerol phosphate phosphatase (n-C16:0) (PGPP160), EC 3.1.3.27
   H2O + Phosphatidylglycerophosphate (dihexadecanoyl, n-C16:0) → Phosphatidylglycerol (dihexadecanoyl, n-C16:0) + phosphate  (cytosol)
   Genes: SMU52_RS01315

39. isotetradecanoyl-1-acylglycerol-3-phosphate O-acyltransferase (ACOAAGPATI14), EC 2.3.1.51
   1-isotetradecanoyl-sn-glycerol 3-phosphate (12-methyl-tridecanoyl, iso-C14) + fa1coa,Iso-C14:0 CoA Isotetradecanoyl-CoA → CoA + H+ + 1,2-diisotetradecanoyl-sn-glycerol 3-phosphate (12-methyl-tridecanoyl, iso-C14)  (cytosol)
   Genes: WP_002261917.1 or SMU52_RS04590

40. isotetradecanoyl-phosphatidate cytidylyltransferase (DASYNI14), EC 2.7.7.41
   CTP + H+ + 1,2-diisotetradecanoyl-sn-glycerol 3-phosphate (12-methyl-tridecanoyl, iso-C14) → CDP-1,2-diisotetradecanoylglycerol (12-methyl-tridecanoyl, iso-C14) + Diphosphate  (cytosol)
   Genes: SMU52_RS00780 or WP_002279860.1

41. isotetradecanoyl-CDPdiacylglycerolsn-glycerol-3-phosphate 3-phosphatidyltransferase (PGSAI14), EC 2.7.8.5
   CDP-1,2-diisotetradecanoylglycerol (12-methyl-tridecanoyl, iso-C14) + Glycerol 3-phosphate → CMP + H+ + Phosphatidylglycerophosphate (12-methyltridecanoyl, iso-C14)  (cytosol)
   Genes: WP_002262451.1 or SMU52_RS09360

42. isotetradecanoyl-Phosphatidylglycerophosphate phosphohydrolase (PGPPI14), EC 3.1.3.27
   H2O + Phosphatidylglycerophosphate (12-methyltridecanoyl, iso-C14) → Phosphatidylglycerol (12-methyltridecanoyl, iso-C14) + phosphate  (cytosol)
   Genes: SMU52_RS01315

43. isotetradecanoyl-glycerol-3-phosphate O-acyltransferase (G3PATI14), EC 2.3.1.15
   Glycerol 3-phosphate + H+ + fa1coa,Iso-C14:0 CoA Isotetradecanoyl-CoA → 1-isotetradecanoyl-sn-glycerol 3-phosphate (12-methyl-tridecanoyl, iso-C14) + CoA  (cytosol)
   Genes: WP_002268210.1 or (SMU52_RS01680 and SMU52_RS06720)

44. isopentadecanoyl-1-acylglycerol-3-phosphate O-acyltransferase (ACOAAGPATI15), EC 2.3.1.51
   1-isopentadecanoyl-sn-glycerol 3-phosphate (13-methyl-tetradecanoyl, iso-C15) + fa3coa,Iso-C15:0 CoA Isopentadecanoyl-CoA → CoA + H+ + 1,2-diisopentadecanoyl-sn-glycerol 3-phosphate (13-methyl-tetradecanoyl, iso-C15)  (cytosol)
   Genes: WP_002261917.1 or SMU52_RS04590

45. isopentadecanoyl-phosphatidate cytidylyltransferase (DASYNI15), EC 2.7.7.41
   CTP + H+ + 1,2-diisopentadecanoyl-sn-glycerol 3-phosphate (13-methyl-tetradecanoyl, iso-C15) → CDP-1,2-diisopentadecanoylglycerol (13-methyl-tetradecanoyl, iso-C15) + Diphosphate  (cytosol)
   Genes: WP_002279860.1 or SMU52_RS00780

46. isopentadecanoyl-CDPdiacylglycerolsn-glycerol-3-phosphate 3-phosphatidyltransferase (PGSAI15), EC 2.7.8.5
   CDP-1,2-diisopentadecanoylglycerol (13-methyl-tetradecanoyl, iso-C15) + Glycerol 3-phosphate → CMP + H+ + Phosphatidylglycerophosphate (13-methyltetradecanoyl, iso-C15)  (cytosol)
   Genes: WP_002262451.1 or SMU52_RS09360

47. isopentadecanoyl-Phosphatidylglycerophosphate phosphohydrolase (PGPPI15), EC 3.1.3.27
   H2O + Phosphatidylglycerophosphate (13-methyltetradecanoyl, iso-C15) → Phosphatidylglycerol (13-methyltetradecanoyl, iso-C15) + phosphate  (cytosol)
   Genes: SMU52_RS01315

48. isopentadecanoyl-glycerol-3-phosphate O-acyltransferase (G3PATI15), EC 2.3.1.15
   Glycerol 3-phosphate + H+ + fa3coa,Iso-C15:0 CoA Isopentadecanoyl-CoA → 1-isopentadecanoyl-sn-glycerol 3-phosphate (13-methyl-tetradecanoyl, iso-C15) + CoA  (cytosol)
   Genes: WP_002268210.1 or (SMU52_RS06720 and SMU52_RS01680)

49. isoheptadecanoyl-1-acylglycerol-3-phosphate O-acyltransferase (ACOAAGPATI17), EC 2.3.1.51
   1-isoheptadecanoyl-sn-glycerol 3-phosphate (15-methyl-hexadecanoyl, iso-C17) + fa11coa, Iso-C17:0 CoA Isoheptadecanoyl-CoA → CoA + 1,2-diisoheptadecanoyl-sn-glycerol 3-phosphate (15-methyl-hexadecanoyl, iso-C17)  (cytosol)
   Genes: SMU52_RS04590 or WP_002261917.1

50. isoheptadecanoyl-phosphatidate cytidylyltransferase (DASYNI17), EC 2.7.7.41
   CTP + H+ + 1,2-diisoheptadecanoyl-sn-glycerol 3-phosphate (15-methyl-hexadecanoyl, iso-C17) → CDP-1,2-diisoheptadecanoylglycerol (15-methyl-hexadecanoyl, iso-C17) + Diphosphate  (cytosol)
   Genes: WP_002279860.1 or SMU52_RS00780

51. isoheptadecanoyl-CDPdiacylglycerolsn-glycerol-3-phosphate 3-phosphatidyltransferase (PGSAI17), EC 2.7.8.5
   CDP-1,2-diisoheptadecanoylglycerol (15-methyl-hexadecanoyl, iso-C17) + Glycerol 3-phosphate → CMP + H+ + Phosphatidylglycerophosphate (15-methyl-hexadecanoyl, iso-C17)  (cytosol)
   Genes: WP_002262451.1 or SMU52_RS09360

52. isoheptadecanoyl-Phosphatidylglycerophosphate phosphohydrolase (PGPPI17), EC 3.1.3.27
   H2O + Phosphatidylglycerophosphate (15-methyl-hexadecanoyl, iso-C17) → Phosphatidylglycerol (15-methyl-hexadecanoyl, iso-C17) + phosphate  (cytosol)
   Genes: SMU52_RS01315

53. isoheptadecanoyl-CDPdiacylglycerol-serine O-phosphatidyltransferase (PSSAI17), EC 2.7.8.8
   CDP-1,2-diisoheptadecanoylglycerol (15-methyl-hexadecanoyl, iso-C17) + L-serine → CMP + H+ + Phosphatidylserine (15-methyl-hexadecanoyl, iso-C17)  (cytosol)

54. isoheptadecanoyl-phosphatidylserine decarboxylase (PSDI17), EC 4.1.1.65
   H+ + Phosphatidylserine (15-methyl-hexadecanoyl, iso-C17) → CO2 + Phosphatidylethanolamine (15-methyl-hexadecanoyl, iso-C17)  (cytosol)

55. isoheptadecanoyl-phosphatidic acid phosphatase (PAI17P), EC 3.1.3.4
   H2O + 1,2-diisoheptadecanoyl-sn-glycerol 3-phosphate (15-methyl-hexadecanoyl, iso-C17) → 1,2-Diisoheptadecanoyl-sn-glycerol + phosphate  (cytosol)

56. isoheptadecanoyl-Diacylglycerol kinase (IHDGK), EC 2.7.1.107
   1,2-Diisoheptadecanoyl-sn-glycerol + ATP → ADP + H+ + 1,2-diisoheptadecanoyl-sn-glycerol 3-phosphate (15-methyl-hexadecanoyl, iso-C17)  (cytosol)
   Genes: I6L88_RS02015 [WP_002262954.1] or SMU52_RS06495

57. isoheptadecanoyl-glycerol-3-phosphate O-acyltransferase (G3PATI17), EC 2.3.1.15
   Glycerol 3-phosphate + fa11coa, Iso-C17:0 CoA Isoheptadecanoyl-CoA → 1-isoheptadecanoyl-sn-glycerol 3-phosphate (15-methyl-hexadecanoyl, iso-C17) + CoA  (cytosol)
   Genes: WP_002268210.1 or (SMU52_RS01680 and SMU52_RS06720)

58. isohexadecanoyl-1-acylglycerol-3-phosphate O-acyltransferase (ACOAAGPATI16), EC 2.3.1.51
   1-isohexadecanoyl-sn-glycerol 3-phosphate (14-methyl-pentadecanoyl, iso-C16) + fa6coa,Iso-C16:0 CoA Isohexadecanoyl-CoA → CoA + H+ + 1,2-diisohexadecanoyl-sn-glycerol 3-phosphate (14-methyl-pentadecanoyl, iso-C16)  (cytosol)
   Genes: WP_002261917.1 or SMU52_RS04590

59. isohexadecanoyl-phosphatidate cytidylyltransferase (DASYNI16), EC 2.7.7.41
   CTP + H+ + 1,2-diisohexadecanoyl-sn-glycerol 3-phosphate (14-methyl-pentadecanoyl, iso-C16) → CDP-1,2-diisohexadecanoylglycerol (14-methyl-pentadecanoyl, iso-C16) + Diphosphate  (cytosol)
   Genes: WP_002279860.1 or SMU52_RS00780

60. isohexadecanoyl-CDPdiacylglycerolsn-glycerol-3-phosphate 3-phosphatidyltransferase (PGSAI16), EC 2.7.8.5
   CDP-1,2-diisohexadecanoylglycerol (14-methyl-pentadecanoyl, iso-C16) + Glycerol 3-phosphate → CMP + H+ + Phosphatidylglycerophosphate (14-methylpentadecanoyl, iso-C16)  (cytosol)
   Genes: SMU52_RS09360 or WP_002262451.1

61. isohexadecanoyl-Phosphatidylglycerophosphate phosphohydrolase (PGPPI16), EC 3.1.3.27
   H2O + Phosphatidylglycerophosphate (14-methylpentadecanoyl, iso-C16) → Phosphatidylglycerol (14-methylpentadecanoyl, iso-C16) + phosphate  (cytosol)
   Genes: SMU52_RS01315

62. isohexadecanoyl-glycerol-3-phosphate O-acyltransferase (G3PATI16), EC 2.3.1.15
   Glycerol 3-phosphate + H+ + fa6coa,Iso-C16:0 CoA Isohexadecanoyl-CoA → 1-isohexadecanoyl-sn-glycerol 3-phosphate (14-methyl-pentadecanoyl, iso-C16) + CoA  (cytosol)
   Genes: WP_002268210.1 or (SMU52_RS06720 and SMU52_RS01680)

63. anteisopentadecanoyl-1-acylglycerol-3-phosphate O-acyltransferase (ACOAAGPATAI15), EC 2.3.1.51
   1-anteisopentadecanoyl-sn-glycerol 3-phosphate (12-methyl-tetradecanoyl, anteiso-C15) + fa4coa,Anteiso-C15:0 CoA Anteisopentadecanoyl-CoA → CoA + H+ + 1,2-dianteisopentadecanoyl-sn-glycerol 3-phosphate (12-methyl-tetradecanoyl, anteiso-C15)  (cytosol)
   Genes: WP_002261917.1 or SMU52_RS04590

64. anteisopentadecanoyl-phosphatidate cytidylyltransferase (DASYNAI15), EC 2.7.7.41
   CTP + H+ + 1,2-dianteisopentadecanoyl-sn-glycerol 3-phosphate (12-methyl-tetradecanoyl, anteiso-C15) → CDP-1,2-dianteisopentadecanoylglycerol (12-methyl-tetradecanoyl, anteiso-C15) + Diphosphate  (cytosol)
   Genes: SMU52_RS00780 or WP_002279860.1

65. anteisopentadecanoyl-CDPdiacylglycerolsn-glycerol-3-phosphate 3-phosphatidyltransferase (PGSAAI15), EC 2.7.8.5
   CDP-1,2-dianteisopentadecanoylglycerol (12-methyl-tetradecanoyl, anteiso-C15) + Glycerol 3-phosphate → CMP + H+ + Phosphatidylglycerophosphate (12-methyl-tetradecanoyl, anteiso-C15)  (cytosol)
   Genes: SMU52_RS09360 or WP_002262451.1

66. anteisopentadecanoyl-Phosphatidylglycerophosphate phosphohydrolase (PGPPAI15), EC 3.1.3.27
   H2O + Phosphatidylglycerophosphate (12-methyl-tetradecanoyl, anteiso-C15) → Phosphatidylglycerol (12-methyl-tetradecanoyl, anteiso-C15) + phosphate  (cytosol)
   Genes: SMU52_RS01315

67. anteisopentadecanoyl-glycerol-3-phosphate O-acyltransferase (G3PATAI15), EC 2.3.1.15
   fa4coa,Anteiso-C15:0 CoA Anteisopentadecanoyl-CoA + Glycerol 3-phosphate + H+ → 1-anteisopentadecanoyl-sn-glycerol 3-phosphate (12-methyl-tetradecanoyl, anteiso-C15) + CoA  (cytosol)
   Genes: WP_002268210.1 or (SMU52_RS06720 and SMU52_RS01680)

68. anteisoheptadecanoyl-1-acylglycerol-3-phosphate O-acyltransferase (ACOAAGPATAI17), EC 2.3.1.51
   1-anteisoheptadecanoyl-sn-glycerol 3-phosphate (14-methyl-hexadecanoyl, anteiso-C17) + fa12coa,Anteiso-C17:0 CoA Anteisoheptadecanoyl-CoA → CoA + 1,2-dianteisoheptadecanoyl-sn-glycerol 3-phosphate (14-methyl-hexadecanoyl, anteiso-C17)  (cytosol)
   Genes: WP_002261917.1 or SMU52_RS04590

69. anteisoheptadecanoyl-phosphatidate cytidylyltransferase (DASYNAI17), EC 2.7.7.41
   CTP + H+ + 1,2-dianteisoheptadecanoyl-sn-glycerol 3-phosphate (14-methyl-hexadecanoyl, anteiso-C17) → CDP-1,2-dianteisoheptadecanoylglycerol (14-methyl-hexadecanoyl, anteiso-C17) + Diphosphate  (cytosol)
   Genes: SMU52_RS00780 or WP_002279860.1

70. anteisoheptadecanoyl-CDPdiacylglycerolsn-glycerol-3-phosphate 3-phosphatidyltransferase (PGSAAI17), EC 2.7.8.5
   CDP-1,2-dianteisoheptadecanoylglycerol (14-methyl-hexadecanoyl, anteiso-C17) + Glycerol 3-phosphate → CMP + H+ + Phosphatidylglycerophosphate (14-methyl-hexadecanoyl, anteiso-C17)  (cytosol)
   Genes: WP_002262451.1 or SMU52_RS09360

71. anteisoheptadecanoyl-Phosphatidylglycerophosphate phosphohydrolase (PGPPAI17), EC 3.1.3.27
   H2O + Phosphatidylglycerophosphate (14-methyl-hexadecanoyl, anteiso-C17) → Phosphatidylglycerol (14-methyl-hexadecanoyl, anteiso-C17) + phosphate  (cytosol)
   Genes: SMU52_RS01315

72. anteisoheptadecanoyl-CDPdiacylglycerol-serine O-phosphatidyltransferase (PSSAAI17), EC 2.7.8.8
   CDP-1,2-dianteisoheptadecanoylglycerol (14-methyl-hexadecanoyl, anteiso-C17) + L-serine → CMP + H+ + Phosphatidylserine (14-methyl-hexadecanoyl, anteiso-C17)  (cytosol)

73. anteisoheptadecanoyl-phosphatidylserine decarboxylase (PSDAI17), EC 4.1.1.65
   H+ + Phosphatidylserine (14-methyl-hexadecanoyl, anteiso-C17) → CO2 + Phosphatidylethanolamine (14-methyl-hexadecanoyl, anteiso-C17)  (cytosol)

74. anteisoheptadecanoyl-phosphatidic acid phosphatase (PAAI17P), EC 3.1.3.4
   H2O + 1,2-dianteisoheptadecanoyl-sn-glycerol 3-phosphate (14-methyl-hexadecanoyl, anteiso-C17) → 1,2-Dianteisoheptadecanoyl-sn-glycerol + phosphate  (cytosol)

75. anteisoheptadecanoyl-UDP-glucosyltransferase (monoglucosyl) (AIHDUDPMG)
   1,2-Dianteisoheptadecanoyl-sn-glycerol + UDPglucose ⇌ H+ + Monoglucosyl-1,2 dianteisoheptadecanoylglycerol + UDP  (cytosol)

76. anteisoheptadecanoyl-UDP-glucosyltransferase (diglucosyl) (AIHDUPDG)
   Monoglucosyl-1,2 dianteisoheptadecanoylglycerol + UDPglucose ⇌ Diglucosyl-1,2 dianteisoheptadecanoylglycerol + H+ + UDP  (cytosol)

77. anteisoheptadecanoyl-Diacylglycerol kinase (IAHDGK), EC 2.7.1.107
   1,2-Dianteisoheptadecanoyl-sn-glycerol + ATP → ADP + H+ + 1,2-dianteisoheptadecanoyl-sn-glycerol 3-phosphate (14-methyl-hexadecanoyl, anteiso-C17)  (cytosol)
   Genes: I6L88_RS02015 [WP_002262954.1] or SMU52_RS06495

78. anteisoheptadecanoyl-glycerol-3-phosphate O-acyltransferase (G3PATAI17), EC 2.3.1.15
   fa12coa,Anteiso-C17:0 CoA Anteisoheptadecanoyl-CoA + Glycerol 3-phosphate → 1-anteisoheptadecanoyl-sn-glycerol 3-phosphate (14-methyl-hexadecanoyl, anteiso-C17) + CoA  (cytosol)
   Genes: WP_002268210.1 or (SMU52_RS06720 and SMU52_RS01680)

79. 6-carboxyhexanoate-CoA ligase (CHCOAL), EC 6.2.1.14
   ATP + CoA + Pimelate → AMP + Pimeloyl-CoA + Diphosphate  (cytosol)

80. diacylglycerol kinase (n-C12:0) (DAGK120), EC 2.7.1.107
   1,2-Diacyl-sn-glycerol (didodecanoyl, n-C12:0) + ATP → ADP + H+ + 1,2-didodecanoyl-sn-glycerol 3-phosphate  (cytosol)
   Genes: I6L88_RS02015 [WP_002262954.1] or SMU52_RS06495

81. CDP-diacylglycerol synthetase (n-C12:0) (DASYN120), EC 2.7.7.41
   CTP + H+ + 1,2-didodecanoyl-sn-glycerol 3-phosphate → CDP-1,2-didodecanoylglycerol + Diphosphate  (cytosol)
   Genes: WP_002279860.1 or SMU52_RS00780

82. Phosphatidylglycerol synthase (n-C12:0) (PGSA120), EC 2.7.8.5
   CDP-1,2-didodecanoylglycerol + Glycerol 3-phosphate → CMP + H+ + Phosphatidylglycerophosphate (didodecanoyl, n-C12:0)  (cytosol)
   Genes: WP_002262451.1 or SMU52_RS09360

83. phosphatidylglycerol phosphate phosphatase (n-C14:0) (PGPP120), EC 3.1.3.27
   H2O + Phosphatidylglycerophosphate (didodecanoyl, n-C12:0) → Phosphatidylglycerol (didodecanoyl, n-C12:0) + phosphate  (cytosol)
   Genes: SMU52_RS01315

84. diacylglycerol kinase (n-C14:0) (DAGK140), EC 2.7.1.107
   1,2-Diacyl-sn-glycerol (ditetradecanoyl, n-C14:0) + ATP → ADP + H+ + 1,2-ditetradecanoyl-sn-glycerol 3-phosphate  (cytosol)
   Genes: SMU52_RS06495 or I6L88_RS02015 [WP_002262954.1]

85. diacylglycerol kinase (n-C14:1) (DAGK141), EC 2.7.1.107
   1,2-Diacyl-sn-glycerol (ditetradec-7-enoyl, n-C14:1) + ATP → ADP + H+ + 1,2-ditetradec-7-enoyl-sn-glycerol 3-phosphate  (cytosol)
   Genes: I6L88_RS02015 [WP_002262954.1] or SMU52_RS06495

86. CDP-diacylglycerol synthetase (n-C14:1) (DASYN141), EC 2.7.7.41
   CTP + H+ + 1,2-ditetradec-7-enoyl-sn-glycerol 3-phosphate → CDP-1,2-ditetradec-7-enoylglycerol + Diphosphate  (cytosol)
   Genes: WP_002279860.1 or SMU52_RS00780

87. Phosphatidylglycerol synthase (n-C14:1) (PGSA141), EC 2.7.8.5
   CDP-1,2-ditetradec-7-enoylglycerol + Glycerol 3-phosphate → CMP + H+ + Phosphatidylglycerophosphate (ditetradec-7-enoyl, n-C14:1)  (cytosol)
   Genes: WP_002262451.1 or SMU52_RS09360

88. phosphatidylglycerol phosphate phosphatase (n-C14:1) (PGPP141), EC 3.1.3.27
   H2O + Phosphatidylglycerophosphate (ditetradec-7-enoyl, n-C14:1) → Phosphatidylglycerol (ditetradec-7-enoyl, n-C14:1) + phosphate  (cytosol)
   Genes: SMU52_RS01315

89. diacylglycerol kinase (n-C16:0) (DAGK160), EC 2.7.1.107
   1,2-Diacyl-sn-glycerol (dihexadecanoyl, n-C16:0) + ATP → ADP + H+ + 1,2-dihexadecanoyl-sn-glycerol 3-phosphate  (cytosol)
   Genes: SMU52_RS06495 or I6L88_RS02015 [WP_002262954.1]

90. diacylglycerol kinase (n-C16:1) (DAGK161), EC 2.7.1.107
   1,2-Diacyl-sn-glycerol (dihexadec-9-enoyl, n-C16:1) + ATP → ADP + H+ + 1,2-dihexadec-9-enoyl-sn-glycerol 3-phosphate  (cytosol)
   Genes: SMU52_RS06495 or I6L88_RS02015 [WP_002262954.1]

91. CDP-diacylglycerol synthetase (n-C16:1) (DASYN161), EC 2.7.7.41
   CTP + H+ + 1,2-dihexadec-9-enoyl-sn-glycerol 3-phosphate → CDP-1,2-dihexadec-9-enoylglycerol + Diphosphate  (cytosol)
   Genes: SMU52_RS00780 or WP_002279860.1

92. Phosphatidylglycerol synthase (n-C16:1) (PGSA161), EC 2.7.8.5
   CDP-1,2-dihexadec-9-enoylglycerol + Glycerol 3-phosphate → CMP + H+ + Phosphatidylglycerophosphate (dihexadec-9-enoyl, n-C16:1)  (cytosol)
   Genes: SMU52_RS09360 or WP_002262451.1

93. phosphatidylglycerol phosphate phosphatase (n-C16:1) (PGPP161), EC 3.1.3.27
   H2O + Phosphatidylglycerophosphate (dihexadec-9-enoyl, n-C16:1) → Phosphatidylglycerol (dihexadec-9-enoyl, n-C16:1) + phosphate  (cytosol)
   Genes: SMU52_RS01315

94. diacylglycerol kinase (n-C18:1) (DAGK181), EC 2.7.1.107
   1,2-Diacyl-sn-glycerol (dioctadec-11-enoyl, n-C18:1) + ATP → ADP + H+ + 1,2-dioctadec-11-enoyl-sn-glycerol 3-phosphate  (cytosol)
   Genes: SMU52_RS06495 or I6L88_RS02015 [WP_002262954.1]

95. CDP-diacylglycerol synthetase (n-C18:1) (DASYN181), EC 2.7.7.41
   CTP + H+ + 1,2-dioctadec-11-enoyl-sn-glycerol 3-phosphate → CDP-1,2-dioctadec-11-enoylglycerol + Diphosphate  (cytosol)
   Genes: WP_002279860.1 or SMU52_RS00780

96. Phosphatidylglycerol synthase (n-C18:1) (PGSA181), EC 2.7.8.5
   CDP-1,2-dioctadec-11-enoylglycerol + Glycerol 3-phosphate → CMP + H+ + Phosphatidylglycerophosphate (dioctadec-11-enoyl, n-C18:1)  (cytosol)
   Genes: WP_002262451.1 or SMU52_RS09360

97. phosphatidylglycerol phosphate phosphatase (n-C18:1) (PGPP181), EC 3.1.3.27
   H2O + Phosphatidylglycerophosphate (dioctadec-11-enoyl, n-C18:1) → Phosphatidylglycerol (dioctadec-11-enoyl, n-C18:1) + phosphate  (cytosol)
   Genes: SMU52_RS01315

98. Ethanolamine-Phosphate Cytidylyltransferase (EPCTX), EC 2.7.7.14
   (2-Aminoethyl)phosphonate + CTP + H+ → CMP-2-aminoethylphosphonate + Diphosphate  (cytosol)
   Genes: SMU52_RS00725

99. Glycerophosphodiester Phosphodiesterase (Glycerophosphocholine) (GPDDA1), EC 3.1.4.2, 3.1.4.46
   sn-Glycero-3-phosphocholine + H2O → Choline + Glycerol 3-phosphate + H+  (cytosol)
   Genes: WP_002279795.1 or SMU52_RS09430 or SMU52_RS02935

100. Choline dehydrogenase (NADP) (CHOLDH)
   Choline + NADP+ ⇌ betaine aldehyde + H+ + NADPH  (cytosol)
   Genes: SMU52_RS04425 or SMU52_RS00485

101. Choline Kinase (CHOLK), EC 2.7.1.32
   ATP + Choline → ADP + choline phosphate(1-) + H+  (cytosol)
   Genes: WP_002262028.1 or SMU52_RS01905

102. glycerol-3-phosphate acyltransferase (C12:0) (G3PAT120), EC 2.3.1.15
   Dodecanoyl-ACP (n-C12:0ACP) + Glycerol 3-phosphate → 1-acyl-sn-glycerol 3-phosphate(2-) + acyl carrier protein  (cytosol)
   Genes: WP_002268210.1 or (SMU52_RS06720 and SMU52_RS01680)

103. 1-tetradecanoyl-sn-glycerol 3-phosphate O-acyltransferase (n-C12:0) (AGPAT120), EC 2.3.1.51
   1-acyl-sn-glycerol 3-phosphate(2-) + Dodecanoyl-ACP (n-C12:0ACP) → acyl carrier protein + 1,2-didodecanoyl-sn-glycerol 3-phosphate  (cytosol)
   Genes: WP_002261917.1 or SMU52_RS04590

104. glycerol-3-phosphate acyltransferase (C14:0) (G3PAT140), EC 2.3.1.15
   Glycerol 3-phosphate + Myristoyl-ACP (n-C14:0ACP) → 1-tetradecanoyl-sn-glycerol 3-phosphate + acyl carrier protein  (cytosol)
   Genes: WP_002268210.1 or (SMU52_RS06720 and SMU52_RS01680)

105. 1-tetradecanoyl-sn-glycerol 3-phosphate O-acyltransferase (n-C14:0) (AGPAT140), EC 2.3.1.51
   1-tetradecanoyl-sn-glycerol 3-phosphate + Myristoyl-ACP (n-C14:0ACP) → acyl carrier protein + 1,2-ditetradecanoyl-sn-glycerol 3-phosphate  (cytosol)
   Genes: SMU52_RS04590 or WP_002261917.1

106. glycerol-3-phosphate acyltransferase (C14:1) (G3PAT141), EC 2.3.1.15
   Glycerol 3-phosphate + cis-tetradec-7-enoyl-[acyl-carrier protein] (n-C14:1) → 1-tetradec-7-enoyl-sn-glycerol 3-phosphate + acyl carrier protein  (cytosol)
   Genes: WP_002268210.1 or (SMU52_RS01680 and SMU52_RS06720)

107. 1-tetradec-7-enoyl-sn-glycerol 3-phosphate O-acyltransferase (n-C14:1) (AGPAT141), EC 2.3.1.51
   1-tetradec-7-enoyl-sn-glycerol 3-phosphate + cis-tetradec-7-enoyl-[acyl-carrier protein] (n-C14:1) → acyl carrier protein + 1,2-ditetradec-7-enoyl-sn-glycerol 3-phosphate  (cytosol)
   Genes: WP_002261917.1 or SMU52_RS04590

108. glycerol-3-phosphate acyltransferase (C16:0) (G3PAT160), EC 2.3.1.15
   Glycerol 3-phosphate + Palmitoyl-ACP (n-C16:0ACP) → 1-hexadecanoyl-sn-glycerol 3-phosphate + acyl carrier protein  (cytosol)
   Genes: WP_002268210.1 or (SMU52_RS01680 and SMU52_RS06720)

109. 1-hexadecanoyl-sn-glycerol 3-phosphate O-acyltransferase (n-C16:0) (AGPAT160), EC 2.3.1.51
   1-hexadecanoyl-sn-glycerol 3-phosphate + Palmitoyl-ACP (n-C16:0ACP) → acyl carrier protein + 1,2-dihexadecanoyl-sn-glycerol 3-phosphate  (cytosol)
   Genes: SMU52_RS04590 or WP_002261917.1

110. glycerol-3-phosphate acyltransferase (C16:1) (G3PAT161), EC 2.3.1.15
   Glycerol 3-phosphate + cis-hexadec-9-enoyl-[acyl-carrier protein] (n-C16:1) → 1-hexadec-9-enoyl-sn-glycerol 3-phosphate + acyl carrier protein  (cytosol)
   Genes: WP_002268210.1 or (SMU52_RS06720 and SMU52_RS01680)

111. 1-hexadec-7-enoyl-sn-glycerol 3-phosphate O-acyltransferase (n-C16:1) (AGPAT161), EC 2.3.1.51
   1-hexadec-9-enoyl-sn-glycerol 3-phosphate + cis-hexadec-9-enoyl-[acyl-carrier protein] (n-C16:1) → acyl carrier protein + 1,2-dihexadec-9-enoyl-sn-glycerol 3-phosphate  (cytosol)
   Genes: WP_002261917.1 or SMU52_RS04590

112. glycerol-3-phosphate acyltransferase (C18:0) (G3PAT180), EC 2.3.1.15
   Glycerol 3-phosphate + Octadecanoyl-ACP (n-C18:0ACP) → 1-octadecanoyl-sn-glycerol 3-phosphate + acyl carrier protein  (cytosol)
   Genes: WP_002268210.1 or (SMU52_RS01680 and SMU52_RS06720)

113. 1-octadecanoyl-sn-glycerol 3-phosphate O-acyltransferase (n-C18:0) (AGPAT180), EC 2.3.1.51
   1-octadecanoyl-sn-glycerol 3-phosphate + Octadecanoyl-ACP (n-C18:0ACP) → acyl carrier protein + 1,2-dioctadecanoyl-sn-glycerol 3-phosphate  (cytosol)
   Genes: SMU52_RS04590 or WP_002261917.1

114. glycerol-3-phosphate acyltransferase (C18:1) (G3PAT181), EC 2.3.1.15
   Glycerol 3-phosphate + cis-octadec-11-enoyl-[acyl-carrier protein] (n-C18:1) → 1-octadec-11-enoyl-sn-glycerol 3-phosphate + acyl carrier protein  (cytosol)
   Genes: WP_002268210.1 or (SMU52_RS06720 and SMU52_RS01680)

115. 1-octadec-7-enoyl-sn-glycerol 3-phosphate O-acyltransferase (n-C18:1) (AGPAT181), EC 2.3.1.51
   1-octadec-11-enoyl-sn-glycerol 3-phosphate + cis-octadec-11-enoyl-[acyl-carrier protein] (n-C18:1) → acyl carrier protein + 1,2-dioctadec-11-enoyl-sn-glycerol 3-phosphate  (cytosol)
   Genes: SMU52_RS04590 or WP_002261917.1

116. glycerol-3-phosphate cytidylyltransferase (G3PCT), EC 2.7.7.39
   CTP + Glycerol 3-phosphate + H+ → CDPglycerol + Diphosphate  (cytosol)

117. Glycerol-3-Phosphate Dehydrogenase (NAD) (G3PD1), EC 1.1.1.94
   Glycerol 3-phosphate + NAD+ ⇌ Dihydroxyacetone phosphate + H+ + NADH  (cytosol)
   Genes: SMU52_RS07025 or SMU52_RS07025

118. Acyl-CoA:glycerone-phosphate O-acyltransferase (GPOAT)
   Acyl coenzyme A + Dihydroxyacetone phosphate ⇌ 1-acylglycerone 3-phosphate(2-) + CoA + H+  (cytosol)
   Genes: WP_002263079.1 or SMU52_RS08330

119. glycerol-3-phosphate dehydrogenase (NADP) (G3PD2), EC 1.1.1.94
   Glycerol 3-phosphate + NADP+ → Dihydroxyacetone phosphate + H+ + NADPH  (cytosol)
   Genes: SMU52_RS07025 or SMU52_RS07025

120. Glycerophosphodiester phosphodiesterase (Glycerophosphoethanolamine) (GPDDA2), EC 3.1.4.46
   sn-Glycero-3-phosphoethanolamine + H2O → Ethanolamine + Glycerol 3-phosphate + H+  (cytosol)
   Genes: SMU52_RS09430 or WP_002279795.1 or SMU52_RS02935

121. Glycerophosphodiester phosphodiesterase (Glycerophosphoglycerol) (GPDDA4), EC 3.1.4.46
   Glycerophosphoglycerol + H2O → Glycerol 3-phosphate + Glycerol + H+  (cytosol)
   Genes: WP_002279795.1 or SMU52_RS09430 or SMU52_RS02935

122. anteisopentadecanoyl-Diacylglycerol kinase (IAPDGK), EC 2.7.1.107
   1,2-Dianteisopentadecanoyl-sn-glycerol + ATP → ADP + H+ + 1,2-dianteisopentadecanoyl-sn-glycerol 3-phosphate (12-methyl-tetradecanoyl, anteiso-C15)  (cytosol)
   Genes: SMU52_RS06495 or I6L88_RS02015 [WP_002262954.1]

123. isohexadecanoyl-Diacylglycerol kinase (IHXDGK), EC 2.7.1.107
   1,2-Diisohexadecanoyl-sn-glycerol + ATP → ADP + H+ + 1,2-diisohexadecanoyl-sn-glycerol 3-phosphate (14-methyl-pentadecanoyl, iso-C16)  (cytosol)
   Genes: I6L88_RS02015 [WP_002262954.1] or SMU52_RS06495

124. isopentadecanoyl-Diacylglycerol kinase (IPDGK), EC 2.7.1.107
   1,2-Diisopentadecanoyl-sn-glycerol + ATP → ADP + H+ + 1,2-diisopentadecanoyl-sn-glycerol 3-phosphate (13-methyl-tetradecanoyl, iso-C15)  (cytosol)
   Genes: SMU52_RS06495 or I6L88_RS02015 [WP_002262954.1]

125. isotetradecanoyl-Diacylglycerol kinase (ITDGK), EC 2.7.1.107
   1,2-Diisotetradecanoyl-sn-glycerol + ATP → ADP + H+ + 1,2-diisotetradecanoyl-sn-glycerol 3-phosphate (12-methyl-tridecanoyl, iso-C14)  (cytosol)
   Genes: SMU52_RS06495 or I6L88_RS02015 [WP_002262954.1]

126. Lysolecithin 2,3-acylmutase (LPCHOL23AM)
   2-Acyl-Sn-Glycero-3-Phosphocholine ⇌ lysophosphatidylcholine  (cytosol)
   Genes: WP_002279610.1 or SMU52_RS08165

127. Phosphoethanolamine Cytidyltransferase (PETHCT), EC 2.7.7.14
   CTP + O-phosphonatoethanaminium(1-) + H+ → CDP-ethanolamine(1-) + Diphosphate  (cytosol)
   Genes: SMU52_RS00725

128. Alkyl Acylglycerol Phosphoethanolamine Transferase (AGLPET)
   1-alkyl 2-acylglycerol + CDP-ethanolamine(1-) + H+ → 1-alkyl 2-acylglycerol 3-phosphoethanolamine + CMP + H2O  (cytosol)
   Genes: SMU52_RS04530 or WP_002262090.1

Genes: WP_002262535.1, SMU52_RS07350, SMU52_RS02985, SMU52_RS03025, WP_002261917.1, SMU52_RS04590, SMU52_RS04530, WP_002262090.1, SMU52_RS04425, SMU52_RS00485, WP_002262028.1, SMU52_RS01905, SMU52_RS03700, I6L88_RS02015, SMU52_RS06495, WP_002279860.1, SMU52_RS00780, SMU52_RS00725, WP_002268210.1, SMU52_RS06720, SMU52_RS01680, SMU52_RS07025, I6L88_RS03000, SMU52_RS02015, SMU52_RS00590, I6L88_RS06615, WP_002279795.1, SMU52_RS09430, SMU52_RS02935, WP_002263079.1, SMU52_RS08330, WP_002279610.1, SMU52_RS08165, SMU52_RS01315, WP_002262451.1, SMU52_RS09360